EMBL GEMs Bulleidia extructa W1219: Sulfur metabolism
Organism: Bulleidia extructa W1219
3 reactions.
The model file names no subsystems; reactions are grouped by the subsystem or pathway that their identifiers have in BiGG, VMH, KEGG or MetaCyc, so a group may be only a fragment of its pathway.

1. FMNH2 dependent monooxygenase (FDMOtau)
   Reduced FMN + O2 + Taurine -> Aminoacetaldehyde + FMN + H+ + H2O + Sulfite  (cytosol)

2. Metanesulfonate reductase  NADPH2 (MSULR), EC 1.8.2.2
   3 H2O + 3 NADP+ + Methanethiol <-> 4 H+ + Methanesulfonate + 3 NADPH  (cytosol)

3. PAPSSH, EC 3.6.2.2
   H2O + 3'-Phosphoadenylyl sulfate -> 2 H+ + Adenosine 3',5'-bisphosphate + Sulfate  (cytosol)